Pathway: Cationic antimicrobial peptide (CAMP) resistance - Yersinia pestis Nepal516 (biovar Antiqua)
KEGG pathway ypn01503
Organism: Yersinia pestis Nepal516 (biovar Antiqua) (Prokaryotes > Bacteria > Enterobacteria > Yersinia)
Projected from a reference pathway through KEGG orthologs, so not all of it need apply to this organism.
Class: Human Diseases > Drug resistance: antimicrobial

Interactions and regulation (reference wiring, genes placed by orthology)
C18G peptide activates YPN_1998 [phoQ].
YPN_1998 [phoQ] activates YPN_1997 [phoP].
YPN_1997 [phoP] induces expression of YPN_2378 [pagP], YPN_1876 [arnB], YPN_1875 [arnC], YPN_1874 [arnA], YPN_1873 [arnD], YPN_1872 [arnT], YPN_1871 [arnE] and YPN_1870 [arnF].
YPN_3621 [prtC] inhibits LL-37.
YPN_3252 [basS] activates YPN_3251 [basR].
YPN_3251 [basR] induces expression of YPN_1876 [arnB], YPN_1875 [arnC], YPN_1874 [arnA], YPN_1873 [arnD], YPN_1872 [arnT], YPN_1871 [arnE], YPN_1870 [arnF] and YPN_1832 [eptA].
YPN_1815 [sapA] binds YPN_1816 [sapB].
YPN_1818 [sapD] binds YPN_1816 [sapB].
YPN_1819 [sapF] binds YPN_1817 [sapC].
YPN_2932 [cutF] activates YPN_3778 [cpxA].
YPN_3778 [cpxA] activates YPN_3777 [cpxR].
YPN_3777 [cpxR] induces expression of YPN_2978 [amiABC]/YPN_3301 [amiABC], YPN_1853 [ldtA_B_C_E], YPN_0709 [degP], YPN_0243 [dsbA] and YPN_3897 [PPIA].
YPN_0604 [acrA]/YPN_0958 [acrA]/YPN_3232 [acrA] binds YPN_0605 [acrB]/YPN_0957 [acrB]/YPN_3231 [acrB].
The complex of YPN_0604 [acrA]/YPN_0958 [acrA]/YPN_3232 [acrA] + YPN_0605 [acrB]/YPN_0957 [acrB]/YPN_3231 [acrB] binds YPN_0480 [tolC]/YPN_0521 [tolC].
YPN_2944 [lpxA] activates KDO2-lipid A.

Genes
YPN_1998: sensor protein kinase [K07637; EC 2.7.13.3]
YPN_1997: response regulator protein [K07660]
YPN_3661: phosphatidylethanolamine:Kdo2-lipid A phosphoethanolamine transferase [K12975; EC 2.7.8.42]
YPN_2378: Antimicrobial peptide resistance and lipid A acylation PagP [K12973; EC 2.3.1.251]
YPN_1876: conserved hypothetical protein [K07806; EC 2.6.1.87]
YPN_1875: glycosyl transferase [K10012; EC 2.4.2.53]
YPN_1874: formyl transferase [K10011; EC 2.1.2.13, 1.1.1.305]
YPN_1873: hypothetical protein [K13014; EC 3.5.1.-]
YPN_1872: dolichyl-phosphate-mannose-protein mannosyltransferase-family protein [K07264; EC 2.4.2.43]
YPN_1871: membrane protein [K12962]
YPN_1870: membrane protein [K12963]
YPN_3252: two-component system sensor protein [K07643; EC 2.7.13.3]
YPN_3251: two-component system response regulator [K07771]
YPN_1832: membrane protein [K03760; EC 2.7.8.43]
YPN_1815: peptide transport periplasmic protein precursor [K19226]
YPN_1816: peptide transport system permease protein [K19227]
YPN_1817: peptide transport system permease protein [K19228]
YPN_1818: peptide transport system ATP-binding protein [K19229]
YPN_1819: peptide transport system ATP-binding protein [K19230]
YPN_3621: metalloprotease [K01406; EC 3.4.24.40]
YPN_2932: copper homeostasis lipoprotein [K06079]
YPN_3778: two component sensor kinase [K07640; EC 2.7.13.3]
YPN_3777: two component system response regulatory protein [K07662]
YPN_2978: N-acetylmuramoyl-L-alanine amidase AmiC precursor [K01448; EC 3.5.1.28]
YPN_3301: N-acetylmuramoyl-L-alanine amidase-family protein [K01448; EC 3.5.1.28]
YPN_1853: hypothetical protein [K19236]
YPN_0709: global stress requirement protein GsrA [K04771; EC 3.4.21.107]
YPN_0243: secreted thiol:disulfide interchange protein DsbA [K03673; EC 1.8.4.15]
YPN_3897: peptidyl-prolyl cis-trans isomerase A [K03767; EC 5.2.1.8]
YPN_0604: multidrug efflux protein [K03585]
YPN_0958: multidrug efflux protein [K03585]
YPN_3232: drug efflux protein [K03585]
YPN_0605: multidrug efflux protein [K18138]
YPN_0957: multidrug efflux protein [K18138]
YPN_3231: integral membrane efflux protein [K18138]
YPN_0480: membrane protein [K12340]
YPN_0521: ABC-transporter outer membrane component [K12340]
YPN_2944: acyl-[acyl-carrier-protein]--UDP-N-acetylglucosamine O-acyltransferase [K00677; EC 2.3.1.129]
